Organism: Mus musculus
Category: Metabolite Pathway / Metabolic
Propagated by homology from SMP0033967

Description:
A triglyceride (TG, triacylglycerol, TAG, or triacylglyceride) is an ester derived from glycerol and three fatty acids. Triglycerides are the main constituents of body fat in humans and other animals, as well as vegetable fat. They are also present in the blood to enable the bidirectional transference of adipose fat and blood glucose from the liver, and are a major component of human skin oils (Wikipedia). De novo biosynthesis of triglycerides is also known as the phosphatidic acid pathway, and it is mainly associated with the liver and adipose tissue. All membrane-localized enzymes are coloured dark green in the image. First, dihydroxyacetone phosphate (or glycerone phosphate) from glycolysis is used by the cytosolic enzyme glycerol-3-phosphate dehydrogenase [NAD(+)] to synthesize sn-glycerol 3-phosphate. Second, the mitochondrial outer membrane enzyme glycerol-3-phosphate acyltransferase esterifies an acyl-group to the sn-1 position of sn-glycerol 3-phosphate to form 1-acyl-sn-glycerol 3-phosphate (lysophosphatidic acid or LPA). The next three steps are localized to the endoplasmic reticulum membrane. The enzyme 1-acyl-sn-glycerol-3-phosphate acyltransferase converts LPA into phosphatidic acid (1,2-diacyl-sn-glycerol 3-phosphate) by esterifying an acyl-group to the sn-2 position of the glycerol backbone. Next, magnesium-dependent phosphatidate phosphatase catalyzes the conversion of phosphatidic acid into diacylglycerol. Last, the enzyme diacylglycerol O-acyltransferase synthesizes triacylglycerol from diacylglycerol and a fatty acyl-CoA.

Proteins:
Diacylglycerol O-acyltransferase 1 (Dgat1, Q9Z2A7); Glycerol-3-phosphate acyltransferase 1, mitochondrial (Gpam, Q61586); Phosphatidate phosphatase LPIN1 (Lpin1, Q91ZP3); 1-acyl-sn-glycerol-3-phosphate acyltransferase beta (Agpat2, Q8K3K7); Glycerol-3-phosphate dehydrogenase [NAD(+)], cytoplasmic (Gpd1, P13707)

Metabolites:
Anteisopentadecanoyl-CoA; Coenzyme A; DG(20:0/a-15:0/0:0); Dihydroxyacetone phosphate; Eicosanoyl-CoA; Glycerol 3-phosphate; Hydrogen Ion; LPA(20:0/0:0); NAD; NADH; PA(20:0/a-15:0); Phosphate; TG(20:0/a-15:0/a-15:0); Water

Steps:
1. NADH + Dihydroxyacetone phosphate + Hydrogen Ion => NAD + Glycerol 3-phosphate; catalyst: Glycerol-3-phosphate dehydrogenase [NAD(+)], cytoplasmic (Gpd1)
2. Eicosanoyl-CoA + Glycerol 3-phosphate => Coenzyme A + LPA(20:0/0:0); catalyst: Glycerol-3-phosphate acyltransferase 1, mitochondrial (Gpam)
3. Transport: LPA(20:0/0:0) [Mitochondrial Outer Membrane] => LPA(20:0/0:0) [Endoplasmic Reticulum Membrane]
4. LPA(20:0/0:0) + Anteisopentadecanoyl-CoA => Coenzyme A + PA(20:0/a-15:0); catalyst: 1-acyl-sn-glycerol-3-phosphate acyltransferase beta (Agpat2)
5. PA(20:0/a-15:0) + Water => Phosphate + DG(20:0/a-15:0/0:0); catalyst: Phosphatidate phosphatase LPIN1 (Lpin1)
6. Anteisopentadecanoyl-CoA + DG(20:0/a-15:0/0:0) => Coenzyme A + TG(20:0/a-15:0/a-15:0); catalyst: Diacylglycerol O-acyltransferase 1 (Dgat1)

Linked pathways:
Glycolysis via Dihydroxyacetone phosphate

References:
PMID 8944226, PMID 3027100, PMID 3755721, PMID 3015943, PMID 11792863, PMID 11138012, PMID 16141072

Pathway: De Novo Triacylglycerol Biosynthesis TG(20:0/a-15:0/a-15:0) (SMP0101988, PW103028)